Glycine and Serine Metabolism in Escherichia coli str. K-12 substr. MG1655
Subsystem of ijo1366_netrxn_irreversible (dmccloskey/SBaaS), a genome-scale metabolic model of Escherichia coli str. K-12 substr. MG1655. It holds 10 reactions and 9 genes.

- (R)-Glycerate + ATP -> ADP + D-Glycerate 2-phosphate + H+ in the cytoplasm. glycerate kinase (EC 2.7.1.165, 2.7.1.31), encoded by garK [b3124].
- D-Serine + NADP+ -> H+ + 2-Aminomalonate semialdehyde + NADPH in the cytoplasm. D-serine dehydrogenase, encoded by ydfG [b1539].
- 2-Aminomalonate semialdehyde + NADPH + H+ -> D-Serine + NADP+ in the cytoplasm. DSERDHr_reverse, encoded by ydfG [b1539].
- D-Serine -> Ammonium + Pyruvate in the cytoplasm. D-serine deaminase (EC 4.3.1.18), encoded by dsdA [b2366].
- 2-Aminomalonate semialdehyde + NADPH + H+ -> L-Serine + NADP+ in the cytoplasm. LSERDHr_reverse, encoded by ydfG [b1539].
- L-Serine + 5,6,7,8-Tetrahydrofolate -> H2O + 5,10-Methylenetetrahydrofolate + Glycine in the cytoplasm. glycine hydroxymethyltransferase, reversible (EC 2.1.2.1), encoded by glyA [b2551].
- Acetyl-CoA + Glycine -> CoA + L-2-Amino-3-oxobutanoate in the cytoplasm. glycine C-acetyltransferase (EC 2.3.1.29, 2.3.1.37), encoded by kbl [b3617].
- Glycine + 5,10-Methylenetetrahydrofolate + H2O -> L-Serine + 5,6,7,8-Tetrahydrofolate in the cytoplasm. GHMT2r_reverse, encoded by glyA [b2551].
- L-Serine + NADP+ -> 2-Aminomalonate semialdehyde + H+ + NADPH in the cytoplasm. L-serine dehydrogenase (EC 1.1.1.276), encoded by ydfG [b1539].
- L-Serine -> Ammonium + Pyruvate in the cytoplasm. L-serine deaminase (EC 4.3.1.15, 4.3.1.17, 4.3.1.19), encoded by tdcG [b4471] or sdaA [b1814] or sdaB [b2797] or tnaA [b3708].

Genes: ydfG, glyA, kbl, garK, dsdA, tdcG, sdaA, sdaB, tnaA